Path2Models BMID000000142824: Ascorbate and aldarate metabolism
Organism: Neisseria meningitidis serogroup B (strain M01-240149)
1 reaction and 1 gene.
The model assigns no subsystems; reactions are grouped by the KEGG pathway of their KEGG reaction, so a group may be only a fragment of its pathway. Arrows are two-way because the pipeline did not curate directions.

1. R07671, EC 2.7.1.69
   ascorbate + Protein N(pi)-phospho-L-histidine <=> Protein histidine + L-ascorbate-6-phosphate  (intracellular)
   Genes: NMBM01240149_0136
   KEGG R07671